One subsystem of output_pathwaytools_IAI1 (PaulineGHG/aucomana), a genome-scale metabolic model of an organism or community that the file does not name: 5 reactions and 2 genes.

1. cob(I)alamin adenolsyltransferase/cobinamide ATP-dependent adenolsyltransferase
   cob(I)alamin-[corrinoid adenosyltranferase] + ATP → adenosylcob(III)alamin-[corrinoid adenosyltranferase] + triphosphate  (cytosol)
   Genes: ECIAI1_1288

2. cob(I)alamin adenolsyltransferase/cobinamide ATP-dependent adenolsyltransferase
   adenosylcob(III)alamin-[corrinoid adenosyltranferase] → adenosylcobalamin + a  (cytosol)
   Genes: ECIAI1_1288

3. putative cobalamin adenosyltransferase in ethanolamine utilization
   cob(II)alamin + a → cob(II)alamin-[corrinoid adenosyltranferase]  (cytosol)
   Genes: (ECIAI1_1288) or (ECIAI1_2507)

4. RXN-19334
   2 cob(II)alamin-[corrinoid adenosyltranferase] + a [reduced flavoprotein] → 2 cob(I)alamin-[corrinoid adenosyltranferase] + an [oxidized flavoprotein] + 2 H+  (cytosol)

5. RXN-19341
   2 cob(I)alamin + an [oxidized flavoprotein] + 2 H+ → 2 cob(II)alamin + a [reduced flavoprotein]  (cytosol)

Subsystem: adenosylcobalamin salvage from cobalamin